A KEGG organism pathway
Organism: Methanolobus mangrovi (Prokaryotes > Archaea > Methanobacteriota > Methanolobus) (part 2 of 2)
The steps and any description are KEGG's general ones. This genome's genes are matched to them by orthology.

[Further reactions]
Acetate <=> Acetyl-CoA. ATP + Acetate + CoA <=> AMP + Diphosphate + Acetyl-CoA (R00235, EC 6.2.1.1). Catalysed by acetyl-CoA synthetase: RE476_03220, acs (RE476_07550), RE476_09255, acs (RE476_10700).
L-Aspartate <=> Oxaloacetate. L-Aspartate + 2-Oxoglutarate <=> Oxaloacetate + L-Glutamate (R00355, EC 2.6.1.1). Catalysed by aspartate aminotransferase: RE476_02040, RE476_09735.
Glycerone phosphate <=> sn-Glycerol 1-phosphate. sn-Glycerol 1-phosphate + NAD+ <=> Glycerone phosphate + NADH + H+ (R05679, EC 1.1.1.261). Catalysed by glycerol-1-phosphate dehydrogenase [NAD(P)+]: RE476_06500.
sn-Glycerol 1-phosphate <=> 3-(O-Geranylgeranyl)-sn-glycerol 1-phosphate. Geranylgeranyl diphosphate + sn-Glycerol 1-phosphate <=> Diphosphate + 3-(O-Geranylgeranyl)-sn-glycerol 1-phosphate (R04158, EC 2.5.1.41). Catalysed by phosphoglycerol geranylgeranyltransferase: RE476_08160.
3-(O-Geranylgeranyl)-sn-glycerol 1-phosphate <=> 2,3-Bis-(O-geranylgeranyl)-sn-glycerol 1-phosphate. Geranylgeranyl diphosphate + 3-(O-Geranylgeranyl)-sn-glycerol 1-phosphate <=> Diphosphate + 2,3-Bis-(O-geranylgeranyl)-sn-glycerol 1-phosphate (R04520, EC 2.5.1.42). Catalysed by geranylgeranylglycerol-phosphate geranylgeranyltransferase: RE476_07985.
2,3-Bis-(O-geranylgeranyl)-sn-glycerol 1-phosphate <=> CDP-2,3-bis-(O-geranylgeranyl)-sn-glycerol. CTP + 2,3-Bis-(O-geranylgeranyl)-sn-glycerol 1-phosphate <=> Diphosphate + CDP-2,3-bis-(O-geranylgeranyl)-sn-glycerol (R08966, EC 2.7.7.67). Catalysed by CDP-2,3-bis-(O-geranylgeranyl)-sn-glycerol synthase: RE476_07140.
CDP-2,3-bis-(O-geranylgeranyl)-sn-glycerol <=> 2,3-Bis-(O-geranylgeranyl)-sn-glycero-1-phospho-L-serine. CDP-2,3-bis-(O-geranylgeranyl)-sn-glycerol + L-Serine <=> CMP + 2,3-Bis-(O-geranylgeranyl)-sn-glycero-1-phospho-L-serine (R10255, EC 2.7.8.38). Catalysed by archaetidylserine synthase: RE476_12330.
2,3-Bis-(O-geranylgeranyl)-sn-glycerol 1-phosphate <=> 2,3-Bis-(O-phytanyl)-sn-glycerol 1-phosphate. 2,3-Bis-(O-phytanyl)-sn-glycerol 1-phosphate + 8 NAD+ <=> 2,3-Bis-(O-geranylgeranyl)-sn-glycerol 1-phosphate + 8 NADH + 8 H+ (R10325, EC 1.3.1.101). Catalysed by digeranylgeranylglycerophospholipid reductase: RE476_00450.
2,3-Bis-(O-geranylgeranyl)-sn-glycerol 1-phosphate <=> 2,3-Bis-(O-phytanyl)-sn-glycerol 1-phosphate. 2,3-Bis-(O-phytanyl)-sn-glycerol 1-phosphate + 8 NADP+ <=> 2,3-Bis-(O-geranylgeranyl)-sn-glycerol 1-phosphate + 8 NADPH + 8 H+ (R10326, EC 1.3.1.101). Catalysed by digeranylgeranylglycerophospholipid reductase: RE476_00450.
2,3-Bis-(O-geranylgeranyl)-sn-glycerol 1-phosphate <=> 2,3-Bis-(O-phytanyl)-sn-glycerol 1-phosphate. 2,3-Bis-(O-phytanyl)-sn-glycerol 1-phosphate + Acceptor <=> 2,3-Bis-(O-geranylgeranyl)-sn-glycerol 1-phosphate + Reduced acceptor (R10331, EC 1.3.7.11). Catalysed by digeranylgeranylglycerophospholipid reductase: RE476_00450.
Glycerone phosphate <=> sn-Glycerol 1-phosphate. sn-Glycerol 1-phosphate + NADP+ <=> Glycerone phosphate + NADPH + H+ (R05680, EC 1.1.1.261). Catalysed by glycerol-1-phosphate dehydrogenase [NAD(P)+]: RE476_06500.
Pyruvate <=> Phosphoenolpyruvate. ATP + Pyruvate + H2O <=> AMP + Phosphoenolpyruvate + Orthophosphate (R00199, EC 2.7.9.2). Catalysed by pyruvate, water dikinase: ppsA (RE476_04275).
Pyruvate <=> Phosphoenolpyruvate. ATP + Pyruvate <=> ADP + Phosphoenolpyruvate (R00200, EC 2.7.1.40). Catalysed by pyruvate kinase: pyk (RE476_07010).
Pyruvate <=> Acetyl-CoA. 2 Reduced ferredoxin + Acetyl-CoA + CO2 + 2 H+ <=> 2 Oxidized ferredoxin + Pyruvate + CoA (R01196, EC 1.2.7.1, 1.2.7.11). Catalysed by pyruvate ferredoxin oxidoreductase alpha subunit: RE476_09275, porA (RE476_10250); pyruvate ferredoxin oxidoreductase beta subunit: RE476_09270, porB (RE476_10245); pyruvate ferredoxin oxidoreductase delta subunit: porD (RE476_10255); pyruvate ferredoxin oxidoreductase gamma subunit: RE476_09280, RE476_10260; 2-oxoglutarate/2-oxoacid ferredoxin oxidoreductase subunit alpha: RE476_01355; 2-oxoglutarate/2-oxoacid ferredoxin oxidoreductase subunit beta: RE476_01360.
4-Coumarate <=> 4-Hydroxystyrene. 4-Coumarate <=> 4-Hydroxystyrene + CO2 (R02952, EC 4.1.1.102). Catalysed by flavin prenyltransferase: RE476_12430.
L-Tyrosine <=> 3-(4-Hydroxyphenyl)pyruvate. L-Tyrosine + 2-Oxoglutarate <=> 3-(4-Hydroxyphenyl)pyruvate + L-Glutamate (R00734, EC 2.6.1.1, 2.6.1.9). Catalysed by aspartate aminotransferase: RE476_02040, RE476_09735; histidinol-phosphate aminotransferase: hisC.
L-Tyrosine <=> Tyramine. L-Tyrosine <=> Tyramine + CO2 (R00736, EC 4.1.1.25). Catalysed by tyrosine decarboxylase / aspartate 1-decarboxylase: mfnA.
Menaquinone <=> Menaquinol. Menaquinone + H+ + NADH <=> Menaquinol + NAD+ (R02964, EC 1.6.5.2). Catalysed by NAD(P)H dehydrogenase (quinone): RE476_01745; NAD(P)H dehydrogenase (quinone): wrbA (RE476_11175).
Phylloquinol <=> Phylloquinone. Phylloquinone + NADH + H+ <=> Phylloquinol + NAD+ (R03816, EC 1.6.5.2). Catalysed by NAD(P)H dehydrogenase (quinone): RE476_01745; NAD(P)H dehydrogenase (quinone): wrbA.
(S)-2-Acetolactate <=> (R)-Acetoin. (S)-2-Acetolactate <=> (R)-Acetoin + CO2 (R02948, EC 4.1.1.5). Catalysed by acetolactate decarboxylase: budA (RE476_03010).
2-Oxoglutarate <=> (R)-2-Hydroxybutane-1,2,4-tricarboxylate. Acetyl-CoA + H2O + 2-Oxoglutarate <=> (R)-2-Hydroxybutane-1,2,4-tricarboxylate + CoA (R00271, EC 2.3.3.14). Catalysed by methanogen homocitrate synthase: RE476_02105.
(R)-2-Hydroxybutane-1,2,4-tricarboxylate <=> (Z)-But-1-ene-1,2,4-tricarboxylate. (R)-2-Hydroxybutane-1,2,4-tricarboxylate <=> (Z)-But-1-ene-1,2,4-tricarboxylate + H2O (R03444, EC 4.2.1.114). Catalysed by methanogen homoaconitase large subunit: RE476_01605; methanogen homoaconitase small subunit: RE476_12705.
2-Oxoglutarate <=> Succinyl-CoA. 2 Reduced ferredoxin + Succinyl-CoA + CO2 + 2 H+ <=> 2 Oxidized ferredoxin + 2-Oxoglutarate + CoA (R01197, EC 1.2.7.11, 1.2.7.3). Catalysed by 2-oxoglutarate/2-oxoacid ferredoxin oxidoreductase subunit alpha: RE476_01355; 2-oxoglutarate/2-oxoacid ferredoxin oxidoreductase subunit beta: RE476_01360.
L-Glutamate <=> 2-Oxoglutarate. 2 L-Glutamate + NADP+ <=> L-Glutamine + 2-Oxoglutarate + NADPH + H+ (R00114, EC 1.4.1.13). Catalysed by glutamate synthase (NADPH) small chain: gltA (RE476_12790).
L-Glutamate <=> L-Glutamyl 5-phosphate. ATP + L-Glutamate <=> ADP + L-Glutamyl 5-phosphate (R00239, EC 2.7.2.11). Catalysed by glutamate 5-kinase: proB (RE476_07440).
L-Glutamate <=> N-Acetyl-L-glutamate. Acetyl-CoA + L-Glutamate <=> CoA + N-Acetyl-L-glutamate (R00259, EC 2.3.1.1). Catalysed by amino-acid N-acetyltransferase: RE476_08400, RE476_12560; glutamate N-acetyltransferase / amino-acid N-acetyltransferase: argJ (RE476_07470).
N-Acetyl-L-glutamate <=> N-Acetyl-L-glutamate 5-phosphate. ATP + N-Acetyl-L-glutamate <=> ADP + N-Acetyl-L-glutamate 5-phosphate (R02649, EC 2.7.2.8). Catalysed by acetylglutamate kinase: argB (RE476_08435).
Links L-2,4-Diaminobutanoate and 1,3-Diaminopropane. L-2,4-Diaminobutanoate <=> 1,3-Diaminopropane + CO2 (R07650, EC 4.1.1.86). Catalysed by L-2,4-diaminobutyrate decarboxylase: RE476_11410.
Uroporphyrinogen I <=> Coproporphyrinogen I. Uroporphyrinogen I <=> Coproporphyrinogen I + 4 CO2 (R04972, EC 4.1.1.37). Catalysed by uroporphyrinogen decarboxylase: RE476_04250.
Protoporphyrin <=> Magnesium protoporphyrin. ATP + Protoporphyrin + Magnesium cation + H2O <=> ADP + Orthophosphate + Magnesium protoporphyrin + 2 H+ (R03877, EC 6.6.1.1). Catalysed by magnesium chelatase subunit I: RE476_12405.
3-Phospho-D-glycerate <=> 3-Phospho-D-glyceroyl phosphate. ATP + 3-Phospho-D-glycerate <=> ADP + 3-Phospho-D-glyceroyl phosphate (R01512, EC 2.7.2.3). Catalysed by phosphoglycerate kinase: RE476_07540.
3-Phospho-D-glycerate <=> 3-Phosphonooxypyruvate. 3-Phospho-D-glycerate + NAD+ <=> 3-Phosphonooxypyruvate + NADH + H+ (R01513, EC 1.1.1.95). Catalysed by D-3-phosphoglycerate dehydrogenase / 2-oxoglutarate reductase: serA (RE476_06005).
L-Serine <=> O-Phospho-L-serine. O-Phospho-L-serine + H2O <=> L-Serine + Orthophosphate (R00582, EC 3.1.3.3). Catalysed by phosphoserine phosphatase: serB (RE476_08805).
2-(2'-Methylthio)ethylmalic acid <=> 3-(2'-Methylthio)ethylmalic acid (R08620, EC 4.2.1.170). Catalysed by 3-isopropylmalate/(R)-2-methylmalate dehydratase large subunit: RE476_09755.
2-Oxo-5-methylthiopentanoic acid <=> Homomethionine. 2-Oxo-5-methylthiopentanoic acid + L-Amino acid <=> Homomethionine + 2-Oxo acid (R08622, EC 2.6.1.-). Catalysed by branched-chain amino acid aminotransferase: ilvE.
L-Homocysteine <=> L-Methionine. 5-Methyltetrahydropteroyltri-L-glutamate + L-Homocysteine <=> Tetrahydropteroyltri-L-glutamate + L-Methionine (R04405, EC 2.1.1.14). Catalysed by 5-methyltetrahydropteroyltriglutamate--homocysteine methyltransferase: RE476_10315.
D-Glycerate <=> 2-Phospho-D-glycerate. D-Glycerate + ATP <=> 2-Phospho-D-glycerate + ADP (R08572, EC 2.7.1.165). Catalysed by glycerate 2-kinase: RE476_06965.
2-Phospho-D-glycerate <=> Phosphoenolpyruvate. 2-Phospho-D-glycerate <=> Phosphoenolpyruvate + H2O (R00658, EC 4.2.1.11). Catalysed by enolase 1/2/3: eno (RE476_07940).
2-Phospho-D-glycerate <=> 3-Phospho-D-glycerate (R01518, EC 5.4.2.11, 5.4.2.12). Catalysed by 2,3-bisphosphoglycerate-dependent phosphoglycerate mutase: RE476_03245; 2,3-bisphosphoglycerate-independent phosphoglycerate mutase: gpmI (RE476_09365); 2,3-bisphosphoglycerate-independent phosphoglycerate mutase: RE476_11895.
Ammonia <=> L-Glutamine. L-Glutamine + H2O <=> L-Glutamate + Ammonia (R00256, EC 3.5.1.2, 6.3.5.5). Catalysed by carbamoyl-phosphate synthase large subunit: carB; carbamoyl-phosphate synthase small subunit: carA; phosphoribosylformylglycinamidine synthase subunit PurQ / glutaminase: purQ (RE476_04595).
L-Proline <=> (S)-1-Pyrroline-5-carboxylate. L-Proline + NAD+ <=> (S)-1-Pyrroline-5-carboxylate + NADH + H+ (R01248, EC 1.5.1.2). Catalysed by pyrroline-5-carboxylate reductase: proC (RE476_12590).
L-Proline <=> (S)-1-Pyrroline-5-carboxylate. L-Proline + NADP+ <=> (S)-1-Pyrroline-5-carboxylate + NADPH + H+ (R01251, EC 1.5.1.2). Catalysed by pyrroline-5-carboxylate reductase: proC.
ADP <=> ATP. ATP + H2O <=> ADP + Orthophosphate (R00086, EC 3.6.1.15). Catalysed by nucleoside-triphosphatase: RE476_08535.
Links D-Glyceraldehyde and D-Glycerate. D-Glyceraldehyde + NAD+ + H2O <=> D-Glycerate + NADH + H+ (R01752, EC 1.2.1.3). Catalysed by aldehyde dehydrogenase (NAD+): RE476_04190.
Phosphatidylserine <=> Phosphatidylethanolamine. Phosphatidylserine <=> Phosphatidylethanolamine + CO2 (R02055, EC 4.1.1.65). Catalysed by phosphatidylserine decarboxylase: RE476_12335.
ADP <=> ATP. ATP + NDP <=> ADP + Nucleoside triphosphate (R00331, EC 2.7.4.6). Catalysed by nucleoside-diphosphate kinase: ndk (RE476_02370).
L-Glutamate 5-semialdehyde <=> L-Glutamyl 5-phosphate. L-Glutamate 5-semialdehyde + Orthophosphate + NADP+ <=> L-Glutamyl 5-phosphate + NADPH + H+ (R03313, EC 1.2.1.41). Catalysed by glutamate-5-semialdehyde dehydrogenase: RE476_07435.
N-Acetyl-L-glutamate 5-semialdehyde <=> N-Acetyl-L-glutamate 5-phosphate. N-Acetyl-L-glutamate 5-semialdehyde + Orthophosphate + NADP+ <=> N-Acetyl-L-glutamate 5-phosphate + NADPH + H+ (R03443, EC 1.2.1.38). Catalysed by N-acetyl-gamma-glutamyl-phosphate reductase: argC (RE476_07465).
L-Ornithine <=> Putrescine. L-Ornithine <=> Putrescine + CO2 (R00670, EC 4.1.1.17). Catalysed by ornithine decarboxylase: RE476_03960.
D-Fructose 1,6-bisphosphate <=> Glycerone phosphate + D-Glyceraldehyde 3-phosphate (R01068, EC 4.1.2.13). Catalysed by fructose-bisphosphate aldolase / 6-deoxy-5-ketofructose 1-phosphate synthase: RE476_07655; fructose-bisphosphate aldolase / 2-amino-3,7-dideoxy-D-threo-hept-6-ulosonate synthase: RE476_08610, RE476_08705.
D-Glyceraldehyde 3-phosphate <=> Glycerone phosphate (R01015, EC 5.3.1.1). Catalysed by triosephosphate isomerase (TIM): tpiA (RE476_08645).
D-Glyceraldehyde 3-phosphate <=> 3-Phospho-D-glyceroyl phosphate. D-Glyceraldehyde 3-phosphate + Orthophosphate + NAD+ <=> 3-Phospho-D-glyceroyl phosphate + NADH + H+ (R01061, EC 1.2.1.59). Catalysed by glyceraldehyde-3-phosphate dehydrogenase (NAD(P)+) (phosphorylating): RE476_02090.
D-Glyceraldehyde 3-phosphate <=> 3-Phospho-D-glyceroyl phosphate. D-Glyceraldehyde 3-phosphate + Orthophosphate + NADP+ <=> 3-Phospho-D-glyceroyl phosphate + NADPH + H+ (R01063, EC 1.2.1.59). Catalysed by glyceraldehyde-3-phosphate dehydrogenase (NAD(P)+) (phosphorylating): RE476_02090.
D-Ribose 5-phosphate <=> 5-Phospho-alpha-D-ribose 1-diphosphate. ATP + D-Ribose 5-phosphate <=> AMP + 5-Phospho-alpha-D-ribose 1-diphosphate (R01049, EC 2.7.6.1). Catalysed by ribose-phosphate pyrophosphokinase: RE476_09785.
D-Ribose 5-phosphate <=> D-Ribulose 5-phosphate (R01056, EC 5.3.1.6). Catalysed by ribose 5-phosphate isomerase A: rpiA (RE476_03035).
D-Fructose 6-phosphate <=> D-Fructose 1,6-bisphosphate. D-Fructose 1,6-bisphosphate + H2O <=> D-Fructose 6-phosphate + Orthophosphate (R00762, EC 3.1.3.11). Catalysed by fructose-1,6-bisphosphatase II: glpX (RE476_07585).
D-Fructose 1,6-bisphosphate <=> 6-Deoxy-5-ketofructose 1-phosphate. Methylglyoxal + D-Fructose 1,6-bisphosphate <=> D-Glyceraldehyde 3-phosphate + 6-Deoxy-5-ketofructose 1-phosphate (R10049, EC 2.2.1.11). Catalysed by fructose-bisphosphate aldolase / 6-deoxy-5-ketofructose 1-phosphate synthase: RE476_07655.
L-Aspartate 4-semialdehyde + 6-Deoxy-5-ketofructose 1-phosphate <=> 2-Amino-3,7-dideoxy-D-threo-hept-6-ulosonic acid. L-Aspartate 4-semialdehyde + 6-Deoxy-5-ketofructose 1-phosphate <=> 2-Amino-3,7-dideoxy-D-threo-hept-6-ulosonic acid + Hydroxypyruvaldehyde phosphate (R08568, EC 2.2.1.10). Catalysed by fructose-bisphosphate aldolase / 2-amino-3,7-dideoxy-D-threo-hept-6-ulosonate synthase: RE476_08610, RE476_08705.
2-Amino-3,7-dideoxy-D-threo-hept-6-ulosonic acid <=> 3-Dehydroquinate. 2-Amino-3,7-dideoxy-D-threo-hept-6-ulosonic acid + H2O + NAD+ <=> 3-Dehydroquinate + Ammonia + NADH + H+ (R08569, EC 1.4.1.24). Catalysed by 3-dehydroquinate synthase II: RE476_08615.
D-Fructose 6-phosphate <=> D-Fructose 1,6-bisphosphate. ADP + D-Fructose 6-phosphate <=> AMP + D-Fructose 1,6-bisphosphate (R05805, EC 2.7.1.146). Catalysed by ADP-dependent phosphofructokinase/glucokinase: RE476_07455, pfkC (RE476_07460).
L-2-Aminoadipate <=> 2-Oxoadipate. L-2-Aminoadipate + 2-Oxoglutarate <=> 2-Oxoadipate + L-Glutamate (R01939, EC 2.6.1.39). Catalysed by 2-aminoadipate transaminase: RE476_05005.
Sirohydrochlorin <=> Nickel-sirohydrochlorin. Sirohydrochlorin + Nickel(2+) <=> Nickel-sirohydrochlorin + 2 H+ (R11626, EC 4.99.1.11). Catalysed by sirohydrochlorin cobalto/nickelchelatase: cfbA (RE476_01290).
Nickel-sirohydrochlorin <=> Nickel-sirohydrochlorin a,c-diamide. Nickel-sirohydrochlorin + 2 ATP + 2 L-Glutamine + 2 H2O <=> Nickel-sirohydrochlorin a,c-diamide + 2 ADP + 2 L-Glutamate + 2 Orthophosphate (R11627, EC 6.3.5.12). Catalysed by Ni-sirohydrochlorin a,c-diamide synthase: cfbB (RE476_06470).
Nickel-sirohydrochlorin a,c-diamide <=> 15,17(3)-Seco-F430-17(3)-acid. ATP + Nickel-sirohydrochlorin a,c-diamide + 3 Reduced acceptor + H2O <=> ADP + Orthophosphate + 15,17(3)-Seco-F430-17(3)-acid + 3 Acceptor (R11628, EC 6.3.3.7). Catalysed by Ni-sirohydrochlorin a,c-diamide reductive cyclase subunit CfbC: cfbC (RE476_06475); Ni-sirohydrochlorin a,c-diamide reductive cyclase subunit CfbD: cfbD (RE476_06480).
15,17(3)-Seco-F430-17(3)-acid <=> Coenzyme F430. 15,17(3)-Seco-F430-17(3)-acid + ATP <=> Coenzyme F430 + ADP + Orthophosphate (R11629, EC 6.4.1.9). Catalysed by coenzyme F430 synthetase: cfbE (RE476_06485).
Indole <=> L-Tryptophan. L-Serine + Indole <=> L-Tryptophan + H2O (R00674, EC 4.2.1.20). Catalysed by tryptophan synthase alpha chain: trpA; tryptophan synthase beta chain: trpB; tryptophan synthase beta chain: RE476_00980.
L-Arginine <=> Agmatine. L-Arginine <=> Agmatine + CO2 (R00566, EC 4.1.1.19). Catalysed by arginine decarboxylase: RE476_01970.
Agmatine <=> Putrescine. Agmatine + H2O <=> Putrescine + Urea (R01157, EC 3.5.3.11). Catalysed by agmatinase: speB (RE476_09455).
Prephenate <=> 3-(4-Hydroxyphenyl)pyruvate. Prephenate + NAD+ <=> 3-(4-Hydroxyphenyl)pyruvate + CO2 + NADH + H+ (R01728, EC 1.3.1.12). Catalysed by prephenate dehydrogenase: RE476_08630.
Isocitrate <=> Oxalosuccinate. Isocitrate + NADP+ <=> Oxalosuccinate + NADPH + H+ (R01899, EC 1.1.1.42). Catalysed by isocitrate dehydrogenase: RE476_06950.
Oxalosuccinate <=> 2-Oxoglutarate. Oxalosuccinate <=> 2-Oxoglutarate + CO2 (R00268, EC 1.1.1.42). Catalysed by isocitrate dehydrogenase: RE476_06950.
(S)-Malate <=> Fumarate. (S)-Malate <=> Fumarate + H2O (R01082, EC 4.2.1.2). Catalysed by fumarate hydratase subunit alpha: RE476_05725; fumarate hydratase subunit beta: RE476_05730.
D-Glucose 1-phosphate <=> alpha-D-Glucose 6-phosphate (R00959, EC 5.4.2.2). Catalysed by phosphomannomutase / phosphoglucomutase: glmM.
alpha-D-Glucose 6-phosphate <=> beta-D-Glucose 6-phosphate (R02739, EC 5.3.1.9). Catalysed by glucose-6-phosphate isomerase, archaeal: RE476_11810.
alpha-D-Glucose 6-phosphate <=> beta-D-Fructose 6-phosphate (R02740, EC 5.3.1.9). Catalysed by glucose-6-phosphate isomerase, archaeal: RE476_11810.
alpha-D-Glucose 6-phosphate <=> D-Fructose 6-phosphate (R13199, EC 5.3.1.9). Catalysed by glucose-6-phosphate isomerase, archaeal: RE476_11810.
D-Glucose 1-phosphate <=> D-Glucose 6-phosphate (R08639, EC 5.4.2.2). Catalysed by phosphomannomutase / phosphoglucomutase: glmM.
D-Glucose 6-phosphate <=> D-Fructose 6-phosphate (R00771, EC 5.3.1.9). Catalysed by glucose-6-phosphate isomerase, archaeal: RE476_11810.
D-Glucose 6-phosphate <=> 1D-myo-Inositol 3-phosphate (R07324, EC 5.5.1.4). Catalysed by myo-inositol-1-phosphate synthase: RE476_11400.
1D-myo-Inositol 3-phosphate <=> myo-Inositol. 1D-myo-Inositol 3-phosphate + H2O <=> myo-Inositol + Orthophosphate (R01187, EC 3.1.3.25). Catalysed by myo-inositol-1(or 4)-monophosphatase: RE476_02095.
Starch <=> D-Glucose 1-phosphate. Starch + Orthophosphate <=> Amylose + D-Glucose 1-phosphate (R02111, EC 2.4.1.1). Catalysed by glycogen phosphorylase: glgP (RE476_06465).
Starch <=> Maltose + Dextrin. Starch <=> Dextrin + Maltose (R02112, EC 3.2.1.1). Catalysed by alpha-amylase: RE476_05450; alpha-amylase: RE476_05455.
Maltodextrin <=> Maltose. Maltodextrin + H2O <=> Maltose (R11262, EC 3.2.1.1). Catalysed by alpha-amylase: RE476_05450; alpha-amylase: RE476_05455.
L-Homoserine <=> O-Succinyl-L-homoserine. Succinyl-CoA + L-Homoserine <=> CoA + O-Succinyl-L-homoserine (R01777, EC 2.3.1.46). Catalysed by homoserine O-acetyltransferase/O-succinyltransferase: RE476_02480.
AMP <=> ADP. ATP + AMP <=> 2 ADP (R00127, EC 2.7.4.3). Catalysed by adenylate kinase: RE476_07270; adenylate kinase: RE476_11490.
IMP <=> 1-(5'-Phosphoribosyl)-5-formamido-4-imidazolecarboxamide. IMP + H2O <=> 1-(5'-Phosphoribosyl)-5-formamido-4-imidazolecarboxamide (R01127, EC 3.5.4.10). Catalysed by phosphoribosylaminoimidazolecarboxamide formyltransferase / IMP cyclohydrolase: purH (RE476_09690).
Xanthosine 5'-phosphate <=> Xanthosine. Xanthosine 5'-phosphate + H2O <=> Xanthosine + Orthophosphate (R02719, EC 3.1.3.5). Catalysed by 5'/3'-nucleotidase: surE (RE476_12625).
Sulfate <=> Adenylyl sulfate. ATP + Sulfate <=> Diphosphate + Adenylyl sulfate (R00529, EC 2.7.7.4). Catalysed by sulfate adenylyltransferase subunit 1: cysN (RE476_01510); sulfate adenylyltransferase subunit 2: cysD (RE476_01505).
L-Asparagine <=> L-Aspartate. ATP + L-Aspartate + L-Glutamine + H2O <=> AMP + Diphosphate + L-Asparagine + L-Glutamate (R00578, EC 6.3.5.4). Catalysed by asparagine synthase (glutamine-hydrolysing): RE476_04615.
Ethanol <=> Acetaldehyde. Ethanol + NADP+ <=> Acetaldehyde + NADPH + H+ (R00746, EC 1.1.1.2). Catalysed by alcohol dehydrogenase (NADP+): RE476_05905.
5-Phosphoribosylamine <=> 5-Phospho-alpha-D-ribose 1-diphosphate. 5-Phosphoribosylamine + Diphosphate + L-Glutamate <=> L-Glutamine + 5-Phospho-alpha-D-ribose 1-diphosphate + H2O (R01072, EC 2.4.2.14). Catalysed by amidophosphoribosyltransferase: purF (RE476_01425).
L-Leucine <=> 4-Methyl-2-oxopentanoate. L-Leucine + 2-Oxoglutarate <=> 4-Methyl-2-oxopentanoate + L-Glutamate (R01090, EC 2.6.1.42). Catalysed by branched-chain amino acid aminotransferase: ilvE.
beta-D-Glucose <=> beta-D-Glucose 6-phosphate. beta-D-Glucose + ADP <=> beta-D-Glucose 6-phosphate + AMP (R09086, EC 2.7.1.147). Catalysed by ADP-dependent phosphofructokinase/glucokinase: RE476_07455, pfkC.
Homoisocitrate <=> 2-Oxoadipate. Homoisocitrate + NAD+ <=> 2-Oxoadipate + CO2 + NADH + H+ (R01934, EC 1.1.1.87). Catalysed by methanogen homoisocitrate dehydrogenase: RE476_12695.
N-Acetylornithine <=> N-Acetyl-L-glutamate 5-semialdehyde. N-Acetylornithine + 2-Oxoglutarate <=> N-Acetyl-L-glutamate 5-semialdehyde + L-Glutamate (R02283, EC 2.6.1.11). Catalysed by acetylornithine/N-succinyldiaminopimelate aminotransferase: RE476_12315.
5-Phosphoribosylamine <=> 5'-Phosphoribosylglycinamide. ATP + 5-Phosphoribosylamine + Glycine <=> ADP + Orthophosphate + 5'-Phosphoribosylglycinamide (R04144, EC 6.3.4.13). Catalysed by phosphoribosylamine---glycine ligase: purD (RE476_07130).
5'-Phosphoribosylglycinamide <=> 5'-Phosphoribosyl-N-formylglycinamide. 10-Formyltetrahydrofolate + 5'-Phosphoribosylglycinamide <=> Tetrahydrofolate + 5'-Phosphoribosyl-N-formylglycinamide (R04325, EC 2.1.2.2). Catalysed by phosphoribosylglycinamide formyltransferase 1: purN (RE476_10560).
5'-Phosphoribosyl-N-formylglycinamide <=> 2-(Formamido)-N1-(5'-phosphoribosyl)acetamidine. ATP + 5'-Phosphoribosyl-N-formylglycinamide + L-Glutamine + H2O <=> ADP + Orthophosphate + 2-(Formamido)-N1-(5'-phosphoribosyl)acetamidine + L-Glutamate (R04463, EC 6.3.5.3). Catalysed by phosphoribosylformylglycinamidine synthase subunit PurS: purS (RE476_04600); phosphoribosylformylglycinamidine synthase subunit PurQ / glutaminase: purQ; phosphoribosylformylglycinamidine synthase subunit PurL: purL (RE476_11290).
2-(Formamido)-N1-(5'-phosphoribosyl)acetamidine <=> Aminoimidazole ribotide. ATP + 2-(Formamido)-N1-(5'-phosphoribosyl)acetamidine <=> ADP + Orthophosphate + Aminoimidazole ribotide (R04208, EC 6.3.3.1). Catalysed by phosphoribosylformylglycinamidine cyclo-ligase: purM (RE476_11910).
5-Carboxyamino-1-(5-phospho-D-ribosyl)imidazole <=> 1-(5-Phospho-D-ribosyl)-5-amino-4-imidazolecarboxylate (R07405, EC 5.4.99.18). Catalysed by 5-(carboxyamino)imidazole ribonucleotide mutase: RE476_01340.
1-(5-Phospho-D-ribosyl)-5-amino-4-imidazolecarboxylate <=> 1-(5'-Phosphoribosyl)-5-amino-4-(N-succinocarboxamide)-imidazole. ATP + 1-(5-Phospho-D-ribosyl)-5-amino-4-imidazolecarboxylate + L-Aspartate <=> ADP + Orthophosphate + 1-(5'-Phosphoribosyl)-5-amino-4-(N-succinocarboxamide)-imidazole (R04591, EC 6.3.2.6). Catalysed by phosphoribosylaminoimidazole-succinocarboxamide synthase: RE476_11340.
1-(5'-Phosphoribosyl)-5-amino-4-(N-succinocarboxamide)-imidazole <=> 1-(5'-Phosphoribosyl)-5-amino-4-imidazolecarboxamide. 1-(5'-Phosphoribosyl)-5-amino-4-(N-succinocarboxamide)-imidazole <=> Fumarate + 1-(5'-Phosphoribosyl)-5-amino-4-imidazolecarboxamide (R04559, EC 4.3.2.2). Catalysed by adenylosuccinate lyase: purB (RE476_07055).
1-(5'-Phosphoribosyl)-5-amino-4-imidazolecarboxamide <=> 1-(5'-Phosphoribosyl)-5-formamido-4-imidazolecarboxamide. 10-Formyltetrahydrofolate + 1-(5'-Phosphoribosyl)-5-amino-4-imidazolecarboxamide <=> Tetrahydrofolate + 1-(5'-Phosphoribosyl)-5-formamido-4-imidazolecarboxamide (R04560, EC 2.1.2.3). Catalysed by phosphoribosylaminoimidazolecarboxamide formyltransferase / IMP cyclohydrolase: purH.
1-(5'-Phosphoribosyl)-5-amino-4-imidazolecarboxamide <=> 1-(5'-Phosphoribosyl)-5-formamido-4-imidazolecarboxamide. Formate + ATP + 1-(5'-Phosphoribosyl)-5-amino-4-imidazolecarboxamide <=> ADP + Orthophosphate + 1-(5'-Phosphoribosyl)-5-formamido-4-imidazolecarboxamide (R06975, EC 6.3.4.23). Catalysed by 5-formaminoimidazole-4-carboxamide-1-(beta)-D-ribofuranosyl 5'-monophosphate synthetase: RE476_06515, RE476_10895.
Homoisocitrate <=> (Z)-But-1-ene-1,2,4-tricarboxylate. Homoisocitrate <=> (Z)-But-1-ene-1,2,4-tricarboxylate + H2O (R04371, EC 4.2.1.114). Catalysed by methanogen homoaconitase large subunit: RE476_01605; methanogen homoaconitase small subunit: RE476_12705.
alpha-D-Glucose <=> alpha-D-Glucose 6-phosphate. alpha-D-Glucose + ADP <=> alpha-D-Glucose 6-phosphate + AMP (R09085, EC 2.7.1.147). Catalysed by ADP-dependent phosphofructokinase/glucokinase: RE476_07455, pfkC.
UDP-glucose <=> D-Glucose 1-phosphate. UTP + D-Glucose 1-phosphate <=> Diphosphate + UDP-glucose (R00289, EC 2.7.7.9). Catalysed by UTP--glucose-1-phosphate uridylyltransferase: galU (RE476_07395).
D-Fructose <=> D-Fructose 6-phosphate. ATP + D-Fructose <=> ADP + D-Fructose 6-phosphate (R00760, EC 2.7.1.4). Catalysed by fructokinase: RE476_11365.

[Other genes on the map]
ppdK (RE476_06080): pyruvate, phosphate dikinase [K01006; EC 2.7.9.1]

The pathway described above: Biosynthesis of secondary metabolites - Methanolobus mangrovi
KEGG pathway mmav01110

[Modules complete in this genome]
Valine/isoleucine biosynthesis, pyruvate => valine / 2-oxobutanoate => isoleucine (M00019)
Cysteine biosynthesis, serine => cysteine (M00021)
Tryptophan biosynthesis, chorismate => tryptophan (M00023)
C10-C20 isoprenoid biosynthesis, bacteria (M00364)
C10-C20 isoprenoid biosynthesis, archaea (M00365)
Leucine biosynthesis, 2-oxoisovalerate => 2-oxoisocaproate (M00432)
C5 isoprenoid biosynthesis, mevalonate pathway, archaea (M00849)
Heme biosynthesis, archaea, siroheme => heme (M00847)

[Related pathways]
Glycolysis / Gluconeogenesis; Citrate cycle (TCA cycle); Pentose phosphate pathway; Ascorbate and aldarate metabolism; Ubiquinone and other terpenoid-quinone biosynthesis; Arginine biosynthesis; Purine metabolism; Alanine, aspartate and glutamate metabolism; Glycine, serine and threonine metabolism; Monobactam biosynthesis; Cysteine and methionine metabolism; Valine, leucine and isoleucine degradation; Valine, leucine and isoleucine biosynthesis; Lysine biosynthesis; Carbapenem biosynthesis; Histidine metabolism; Tryptophan metabolism; Phenylalanine, tyrosine and tryptophan biosynthesis; Novobiocin biosynthesis; Starch and sucrose metabolism; Streptomycin biosynthesis; Glycerophospholipid metabolism; Glyoxylate and dicarboxylate metabolism; Butanoate metabolism; Riboflavin metabolism; Pantothenate and CoA biosynthesis; Porphyrin metabolism; Terpenoid backbone biosynthesis; Biosynthesis of various plant secondary metabolites
